One subsystem of AraGEM2010_copy (LucianaMartins26/DielModels), a genome-scale metabolic model of Arabidopsis thaliana: 24 reactions and 10 genes.
The model file names no subsystems; reactions are grouped by the subsystem or pathway that their identifiers have in BiGG, VMH, KEGG or MetaCyc, so a group may be only a fragment of its pathway.

reaction | equation | compartment | EC | gene rule | PMID
3-isopropylmalate dehydrogenase, chloroplast, putative | NAD+ + (2R,3S)-3-Isopropylmalate ⇌ H+_c + NADH + (2S)-2-Isopropyl-3-oxosuccinate | c_Day | - | IMD3 [AT1G31180] or IMD2 [AT1G80560] | -
ketol-acid reductoisomerase | NADP+ + (R)-2,3-Dihydroxy-3-methylpentanoate ⇌ H+_c + NADPH + (R)-3-Hydroxy-3-methyl-2-oxopentanoate | c_Day | - | AT3G58610 | -
3-isopropylmalate dehydrogenase, chloroplast, putative | 2-Oxobutanoate + CO2_c + H+_c + NADH ⇌ D-erythro-3-Methylmalate + NAD+ | c_Day | - | IMD3 [AT1G31180] | -
ketol-acid reductoisomerase | (S)-2-Aceto-2-hydroxybutanoate ⇌ (R)-3-Hydroxy-3-methyl-2-oxopentanoate | c_Day | - | - | -
non enzymatic reaction (spontaneous) | (2S)-2-Isopropyl-3-oxosuccinate → 4-Methyl-2-oxopentanoate + CO2_c | c_Day | - | - | -
ketol-acid reductoisomerase | NADP+ + (R)-2,3-Dihydroxy-3-methylbutanoate ⇌ 3-Hydroxy-3-methyl-2-oxobutanoic acid + NADPH | c_Day | - | AT3G58610 | -
ketol-acid reductoisomerase | (S)-2-Acetolactate ⇌ 3-Hydroxy-3-methyl-2-oxobutanoic acid | c_Day | - | - | -
dehydratase family | (R)-2,3-Dihydroxy-3-methylbutanoate → 3-Methyl-2-oxobutanoic acid + H2O_c | c_Day | - | AT3G23940 | -
2-isopropylmalate synthase, putative | 3-Methyl-2-oxobutanoic acid + Acetyl-CoA + H2O_c → CoA_c + (2S)-2-Isopropylmalate | c_Day | - | MAML-4 [AT1G18500] or IMS1 [AT1G74040] or MAM1 [AT5G23010] or IMS2 [AT5G23020] | -
2-Isopropylmalate hydro-lyase | (2S)-2-Isopropylmalate ⇌ 2-Isopropylmaleate + H2O_c | c_Day | - | AT2G43090 | -
3-Isopropylmalate hydro-lyase | (2R,3S)-3-Isopropylmalate ⇌ 2-Isopropylmaleate + H2O_c | c_Day | - | AT2G43090 or IIL1 [AT4G13430] | -
dehydratase family | (R)-2,3-Dihydroxy-3-methylpentanoate → H2O_c + (S)-3-Methyl-2-oxopentanoic acid | c_Day | - | AT3G23940 | -
3-isopropylmalate dehydrogenase, chloroplast, putative | NAD+ + (2R,3S)-3-Isopropylmalate ⇌ H+_c + NADH + (2S)-2-Isopropyl-3-oxosuccinate | c_Night | - | IMD3 [AT1G31180] or IMD2 [AT1G80560] | -
ketol-acid reductoisomerase | NADP+ + (R)-2,3-Dihydroxy-3-methylpentanoate ⇌ H+_c + NADPH + (R)-3-Hydroxy-3-methyl-2-oxopentanoate | c_Night | - | AT3G58610 | -
3-isopropylmalate dehydrogenase, chloroplast, putative | 2-Oxobutanoate + CO2_c + H+_c + NADH ⇌ D-erythro-3-Methylmalate + NAD+ | c_Night | - | IMD3 [AT1G31180] | -
ketol-acid reductoisomerase | (S)-2-Aceto-2-hydroxybutanoate ⇌ (R)-3-Hydroxy-3-methyl-2-oxopentanoate | c_Night | - | - | -
non enzymatic reaction (spontaneous) | (2S)-2-Isopropyl-3-oxosuccinate → 4-Methyl-2-oxopentanoate + CO2_c | c_Night | - | - | -
ketol-acid reductoisomerase | NADP+ + (R)-2,3-Dihydroxy-3-methylbutanoate ⇌ 3-Hydroxy-3-methyl-2-oxobutanoic acid + NADPH | c_Night | - | AT3G58610 | -
ketol-acid reductoisomerase | (S)-2-Acetolactate ⇌ 3-Hydroxy-3-methyl-2-oxobutanoic acid | c_Night | - | - | -
dehydratase family | (R)-2,3-Dihydroxy-3-methylbutanoate → 3-Methyl-2-oxobutanoic acid + H2O_c | c_Night | - | AT3G23940 | -
2-isopropylmalate synthase, putative | 3-Methyl-2-oxobutanoic acid + Acetyl-CoA + H2O_c → CoA_c + (2S)-2-Isopropylmalate | c_Night | - | MAML-4 [AT1G18500] or IMS1 [AT1G74040] or MAM1 [AT5G23010] or IMS2 [AT5G23020] | -
2-Isopropylmalate hydro-lyase | (2S)-2-Isopropylmalate ⇌ 2-Isopropylmaleate + H2O_c | c_Night | - | AT2G43090 | -
3-Isopropylmalate hydro-lyase | (2R,3S)-3-Isopropylmalate ⇌ 2-Isopropylmaleate + H2O_c | c_Night | - | AT2G43090 or IIL1 [AT4G13430] | -
dehydratase family | (R)-2,3-Dihydroxy-3-methylpentanoate → H2O_c + (S)-3-Methyl-2-oxopentanoic acid | c_Night | - | AT3G23940 | -

Subsystem: Valine, leucine and isoleucine biosynthesis